NP_bin_49_pep (JianfengLiu1/Biohydrogen_GEMs_iMeta): Murein Biosynthesis
Organism: an organism or community that the file does not name
6 reactions and 4 genes.
The model file names no subsystems; reactions are grouped by the subsystem or pathway that their identifiers have in BiGG, VMH, KEGG or MetaCyc, so a group may be only a fragment of its pathway.

- H2O + Two linked disacharide pentapeptide and tripeptide murein units (uncrosslinked, middle of chain) → D-Alanine + Two linked disacharide tetrapeptide and tripeptide murein units (uncrosslinked, middle of chain) in the periplasm. Murein D,D-carboxypeptidase (murein5p3p) (periplasm) (EC 3.4.16.4), no gene assigned. MetaNetX MNXR143209.
- 2 Undecaprenyl-diphospho-N-acetylmuramoyl-(N-acetylglucosamine)-L-ala-D-glu-meso-2,6-diaminopimeloyl-D-ala-D-ala [cytosol] → 2 H+ [cytosol] + Two linked disacharide pentapeptide murein units (uncrosslinked, middle of chain) [periplasm] + 2 Undecaprenyl diphosphate [cytosol]. Murein polymerizing transglycosylase, encoded by NP_bin_49_GM000237 or NP_bin_49_GM000697 or NP_bin_49_GM001067. MetaNetX MNXR143249.
- Two linked disacharide pentapeptide murein units (uncrosslinked, middle of chain) → D-Alanine + Two disacharide linked murein units, pentapeptide crosslinked tetrapeptide (A2pm->D-ala) (middle of chain) in the periplasm. Murein crosslinking transpeptidase 1A:(A2pm->D-ala) (periplasm), encoded by NP_bin_49_GM001068. MetaNetX MNXR101426.
- H2O + Two disacharide linked murein units, pentapeptide crosslinked tetrapeptide (A2pm->D-ala) (middle of chain) → D-Alanine + Two disacharide linked murein units, tetrapeptide corsslinked tetrapeptide (A2pm->D-ala) (middle of chain) in the periplasm. Murein D,D-carboxypeptidase (murein5px4p) (periplasm) (EC 3.4.16.4), no gene assigned. MetaNetX MNXR143206.
- Two linked disacharide pentapeptide murein units (uncrosslinked, middle of chain) → D-Alanyl-D-alanine + Two disacharide linked murein units, pentapeptide corsslinked tripeptide (A2pm->A2pm) (middle of chain) in the periplasm. Murein crosslinking transpeptidase 1B:(A2pm->A2pm) (periplasm), encoded by NP_bin_49_GM001068. MetaNetX MNXR143204.
- H2O + Two disacharide linked murein units, pentapeptide corsslinked tripeptide (A2pm->A2pm) (middle of chain) → D-Alanyl-D-alanine + Two disacharide linked murein units, tripeptide crosslinked tripeptide (A2pm->A2pm) (middle of chain) in the periplasm. Murein L,D-carboxypeptidase (murein5px3p) (periplasm) (EC 3.4.17.13), no gene assigned. MetaNetX MNXR143241.

Genes: NP_bin_49_GM001068, NP_bin_49_GM000237, NP_bin_49_GM000697, NP_bin_49_GM001067